Peptidoglycan biosynthesis in an organism or community that the file does not name
Subsystem of Tepidimicrobiaceae_MAG_05_testmultiplegenomes (TheMEMOLab/SalmonMicrobialGenomeAtlas_SMGA), a genome-scale metabolic model of an organism or community that the file does not name. It holds 7 reactions and 7 genes.
The model file names no subsystems; reactions are grouped by the subsystem or pathway that their identifiers have in BiGG, VMH, KEGG or MetaCyc, so a group may be only a fragment of its pathway.

1. UDP N acetylmuramoyl L alanyl D glutamyl L lysine alanyl D alanine, EC 6.3.2.10
   ATP + D-Alanyl-D-alanine + UDP-N-acetylmuramoyl-L-alanyl-gamma-D-glutamyl-L-lysine -> H+ + ADP + Phosphate + UDP-N-acetylmuramoyl-L-alanyl-gamma-D-glutamyl-L-lysyl-D-alanyl-D-alanine  (cytosol)
   Genes: Tepidimicrobiaceae_MAG_05__testmultiplegenomes.RAST.CDS.462 or Tepidimicrobiaceae_MAG_05__testmultiplegenomes.RAST.CDS.1615

2. UDPMurAcoyl L Ala D gamma Glu L Lys D Ala D Ala undecaprenyl phosphate phospho N acetylmuramoyl pentapeptide transferase, EC 2.7.8.13
   UDP-N-acetylmuramoyl-L-alanyl-gamma-D-glutamyl-L-lysyl-D-alanyl-D-alanine + Undecaprenyl phosphate <-> UMP + Undecaprenyl-diphospho-N-acetylmuramoyl-L-alanyl-gamma-D-glutamyl-L-lysyl-D-alanyl-D-alanine  (cytosol)
   Genes: Tepidimicrobiaceae_MAG_05__testmultiplegenomes.RAST.CDS.1290

3. UDP N acetyl D glucosamine N acetyl alpha D muramyloyl L Ala gamma D Glu L Lys D Ala D Ala diphosphoundecaprenol 4 beta N acetylglucosaminlytransferase, EC 2.4.1.227
   UDP-N-acetyl-D-glucosamine + Undecaprenyl-diphospho-N-acetylmuramoyl-L-alanyl-gamma-D-glutamyl-L-lysyl-D-alanyl-D-alanine <-> UDP + Undecaprenyl-diphospho-N-acetylmuramoyl-(N-acetylglucosamine)-L-alanyl-gamma-D-glutamyl-L-lysyl-D-alanyl-D-alanine  (cytosol)
   Genes: Tepidimicrobiaceae_MAG_05__testmultiplegenomes.RAST.CDS.1287

4. Undecaprenyl diphospho N acetylmuramoyl N acetylglucosamine L alanyl gamma D glutamyl L lysyl D alanyl D alanine ammonia ligase ADP forming, EC 6.3.5.-
   ATP + Ammonium + Undecaprenyl-diphospho-N-acetylmuramoyl-(N-acetylglucosamine)-L-alanyl-gamma-D-glutamyl-L-lysyl-D-alanyl-D-alanine -> H+ + ADP + Phosphate + Undecaprenyl-diphospho-N-acetylmuramoyl-(N-acetylglucosamine)-L-alanyl-D-isoglutaminyl-L-lysyl-D-alanyl-D-alanine  (cytosol)
   Genes: Tepidimicrobiaceae_MAG_05__testmultiplegenomes.RAST.CDS.1068

5. UDP N acetylmuramoyl L alanyl gamma D glutamyl meso 2 6 diaminopimeloyl D alanyl D alanine undecaprenyl phosphate phospho N acetylmuramoyl pentapeptide transferase, EC 2.7.8.13
   UDP-N-acetylmuramoyl-L-alanyl-D-glutamyl-meso-2,6-diaminopimeloyl-D-alanyl-D-alanine + Undecaprenyl phosphate <-> UMP + Undecaprenyl-diphospho-N-acetylmuramoyl-L-alanyl-D-glutamyl-meso-2,6-diaminopimeloyl-D-alanyl-D-alanine  (cytosol)
   Genes: Tepidimicrobiaceae_MAG_05__testmultiplegenomes.RAST.CDS.1290

6. UDP N acetyl D glucosamine undecaprenyl diphospho N acetylmuramoyl L alanyl gamma D glutamyl meso 2 6 diaminopimeloyl D alanyl D alanine 4 beta N acetylglucosaminlytransferase, EC 2.4.1.227
   UDP-N-acetyl-D-glucosamine + Undecaprenyl-diphospho-N-acetylmuramoyl-L-alanyl-D-glutamyl-meso-2,6-diaminopimeloyl-D-alanyl-D-alanine <-> UDP + Undecaprenyl-diphospho-N-acetylmuramoyl-(N-acetylglucosamine)-L-ala-D-glu-meso-2,6-diaminopimeloyl-D-ala-D-ala  (cytosol)
   Genes: Tepidimicrobiaceae_MAG_05__testmultiplegenomes.RAST.CDS.1287

7. undecaprenyl diphosphate phosphohydrolase, EC 3.6.1.27
   H2O + Undecaprenyl diphosphate -> 2 H+ + Phosphate + Undecaprenyl phosphate  (cytosol)
   Genes: Tepidimicrobiaceae_MAG_05__testmultiplegenomes.RAST.CDS.1341 or Tepidimicrobiaceae_MAG_05__testmultiplegenomes.RAST.CDS.569